Pathway: Glutathione metabolism - Paenibacillus mucilaginosus K02
KEGG pathway pmw00480
Organism: Paenibacillus mucilaginosus K02 (Prokaryotes > Bacteria > Bacilli > Paenibacillus)
Derived from the reference map by orthology, which does not show that the pathway is active here.
Class: Metabolism > Metabolism of other amino acids

[Reactions]
- 5-Oxoproline => L-Glutamate. ATP + 5-Oxoproline + 2 H2O <=> ADP + Orthophosphate + L-Glutamate (R00251, EC 3.5.2.9). Catalysed by 5-oxoprolinase (ATP-hydrolysing) subunit A: B2K_32710.
- Glutathione => Glutathione disulfide. Hydrogen peroxide + 2 Glutathione <=> Glutathione disulfide + 2 H2O (R00274, EC 1.11.1.9). Catalysed by glutathione peroxidase: B2K_16830, B2K_34080.
- Glutathione => Cys-Gly + L-Glutamate. Glutathione + H2O <=> Cys-Gly + L-Glutamate (R00494, EC 3.4.19.13). Catalysed by gamma-glutamyltranspeptidase / glutathione hydrolase: B2K_17905.
- Cys-Gly => Glycine + L-Cysteine. Cys-Gly + H2O <=> L-Cysteine + Glycine (R00899, EC 3.4.11.1). Catalysed by leucyl aminopeptidase: B2K_03440.
- Glutathione + L-Amino acid => (5-L-Glutamyl)-L-amino acid + Cys-Gly. Glutathione + L-Amino acid <=> Cys-Gly + (5-L-Glutamyl)-L-amino acid (R01262, EC 2.3.2.2). Catalysed by gamma-glutamyltranspeptidase / glutathione hydrolase: B2K_17905.
- R-S-Glutathione => R-S-Cysteinylglycine + L-Glutamate. R-S-Glutathione + H2O <=> R-S-Cysteinylglycine + L-Glutamate (R03916, EC 2.3.2.2). Catalysed by gamma-glutamyltranspeptidase / glutathione hydrolase: B2K_17905.
- R-S-Cysteinylglycine => S-Substituted L-cysteine + Glycine. R-S-Cysteinylglycine + H2O <=> S-Substituted L-cysteine + Glycine (R04951, EC 3.4.11.1). Catalysed by leucyl aminopeptidase: B2K_03440.
- NADP+ => NADPH. Isocitrate + NADP+ <=> 2-Oxoglutarate + CO2 + NADPH + H+ (R00267, EC 1.1.1.42). Catalysed by isocitrate dehydrogenase: B2K_08150.
- NADP+ => NADPH. 6-Phospho-D-gluconate + NADP+ <=> D-Ribulose 5-phosphate + CO2 + NADPH + H+ (R01528, EC 1.1.1.44). Catalysed by 6-phosphogluconate dehydrogenase: B2K_03665, B2K_27450.
- NADP+ => NADPH. beta-D-Glucose 6-phosphate + NADP+ <=> D-Glucono-1,5-lactone 6-phosphate + NADPH + H+ (R02736, EC 1.1.1.363, 1.1.1.49). Catalysed by glucose-6-phosphate 1-dehydrogenase: B2K_04870.
- Putrescine => Spermidine. S-Adenosylmethioninamine + Putrescine <=> 5'-Methylthioadenosine + Spermidine (R01920, EC 2.5.1.16). Catalysed by spermidine synthase: B2K_38885, B2K_36270, B2K_12945.
- Cadaverine => Aminopropylcadaverine. S-Adenosylmethioninamine + Cadaverine <=> 5'-Methylthioadenosine + Aminopropylcadaverine (R08359, EC 2.5.1.16). Catalysed by spermidine synthase: B2K_38885, B2K_36270, B2K_12945.
